# Biosynthesis of cofactors - Neisseria chenwenguii
KEGG pathway nei01240
Organism: Neisseria chenwenguii (Prokaryotes > Bacteria > Betaproteobacteria > Neisseria)
Projected from a reference pathway through KEGG orthologs, so not all of it need apply to this organism.
Class: Pathway map

[Heme biosynthesis, plants and bacteria, glutamate => heme (module M00121, complete in this genome)]
(1) L-Glutamate => L-Glutamyl-tRNA(Glu). tRNA(Glu) + L-Glutamate + ATP <=> L-Glutamyl-tRNA(Glu) + Diphosphate + AMP (R05578, EC 6.1.1.17). Catalysed by glutamyl-tRNA synthetase: BG910_05635.
(2) L-Glutamyl-tRNA(Glu) => (S)-4-Amino-5-oxopentanoate. L-Glutamyl-tRNA(Glu) + NADPH + H+ <=> (S)-4-Amino-5-oxopentanoate + tRNA(Glu) + NADP+ (R04109, EC 1.2.1.70). Catalysed by glutamyl-tRNA reductase: BG910_03930.
(3) (S)-4-Amino-5-oxopentanoate => 5-Aminolevulinate. 5-Aminolevulinate <=> (S)-4-Amino-5-oxopentanoate (R02272, EC 5.4.3.8). Catalysed by glutamate-1-semialdehyde 2,1-aminomutase: hemL (BG910_02910).
(4) 5-Aminolevulinate => Porphobilinogen. 2 5-Aminolevulinate <=> Porphobilinogen + 2 H2O (R00036, EC 4.2.1.24). Catalysed by porphobilinogen synthase: BG910_02125.
(5) Porphobilinogen => Hydroxymethylbilane. 4 Porphobilinogen + H2O <=> Hydroxymethylbilane + 4 Ammonia (R00084, EC 2.5.1.61). Catalysed by hydroxymethylbilane synthase: BG910_10355.
(6) Hydroxymethylbilane => Uroporphyrinogen III. Hydroxymethylbilane <=> Uroporphyrinogen III + H2O (R03165, EC 4.2.1.75). Catalysed by uroporphyrinogen III methyltransferase / synthase: BG910_00745.
(7) Uroporphyrinogen III => Coproporphyrinogen III. Uroporphyrinogen III <=> Coproporphyrinogen III + 4 CO2 (R03197, EC 4.1.1.37). Catalysed by uroporphyrinogen decarboxylase: BG910_00735.
(8) Coproporphyrinogen III => Protoporphyrinogen IX. Coproporphyrinogen III + 2 S-Adenosyl-L-methionine <=> Protoporphyrinogen IX + 2 CO2 + 2 L-Methionine + 2 5'-Deoxyadenosine (R06895, EC 1.3.98.3). Catalysed by oxygen-independent coproporphyrinogen III oxidase: hemN (BG910_07840).
(9) Protoporphyrinogen IX => Protoporphyrin. Protoporphyrinogen IX + 3 Acceptor <=> Protoporphyrin + 3 Reduced acceptor (R12605, EC 1.3.99.-). Catalysed by protoporphyrinogen IX oxidase: BG910_05705.
(10) Protoporphyrin => Heme. Protoporphyrin + Fe2+ <=> Heme + 2 H+ (R00310, EC 4.98.1.1). Catalysed by protoporphyrin/coproporphyrin ferrochelatase: BG910_08165.

[Pimeloyl-ACP biosynthesis, BioC-BioH pathway, malonyl-ACP => pimeloyl-ACP (module M00572, complete in this genome)]
(1) Malonyl-[acyl-carrier protein] => Malonyl-[acp] methyl ester. S-Adenosyl-L-methionine + Malonyl-[acyl-carrier protein] <=> S-Adenosyl-L-homocysteine + Malonyl-[acp] methyl ester (R09543, EC 2.1.1.197). Catalysed by malonyl-CoA O-methyltransferase: BG910_05965.
(2) Malonyl-[acp] methyl ester => 3-Ketoglutaryl-[acp] methyl ester. Malonyl-[acp] methyl ester + Malonyl-[acyl-carrier protein] <=> 3-Ketoglutaryl-[acp] methyl ester + CO2 + Acyl-carrier protein (R10115, EC 2.3.1.179, 2.3.1.41). Catalysed by 3-oxoacyl-[acyl-carrier-protein] synthase I: BG910_00335; 3-oxoacyl-[acyl-carrier-protein] synthase II: BG910_03490, fabF (BG910_04030).
(3) 3-Ketoglutaryl-[acp] methyl ester => 3-Hydroxyglutaryl-[acp] methyl ester. 3-Ketoglutaryl-[acp] methyl ester + NADPH + H+ <=> 3-Hydroxyglutaryl-[acp] methyl ester + NADP+ (R10116, EC 1.1.1.100). Catalysed by 3-oxoacyl-[acyl-carrier protein] reductase: BG910_03485, fabG (BG910_04230).
(4) 3-Hydroxyglutaryl-[acp] methyl ester => Enoylglutaryl-[acp] methyl ester. 3-Hydroxyglutaryl-[acp] methyl ester <=> Enoylglutaryl-[acp] methyl ester + H2O (R10117, EC 4.2.1.59). Catalysed by 3-hydroxyacyl-[acyl-carrier-protein] dehydratase: fabZ (BG910_05270).
(5) Enoylglutaryl-[acp] methyl ester => Glutaryl-[acp] methyl ester. Enoylglutaryl-[acp] methyl ester + NADPH + H+ <=> Glutaryl-[acp] methyl ester + NADP+ (R10118, EC 1.3.1.10). Catalysed by enoyl-[acyl-carrier protein] reductase I: BG910_04075.
(6) Glutaryl-[acp] methyl ester => 3-Ketopimeloyl-[acp] methyl ester. Glutaryl-[acp] methyl ester + Malonyl-[acyl-carrier protein] <=> 3-Ketopimeloyl-[acp] methyl ester + CO2 + Acyl-carrier protein (R10119, EC 2.3.1.179, 2.3.1.41). Catalysed by 3-oxoacyl-[acyl-carrier-protein] synthase I: BG910_00335; 3-oxoacyl-[acyl-carrier-protein] synthase II: BG910_03490, fabF.
(7) 3-Ketopimeloyl-[acp] methyl ester => 3-Hydroxypimeloyl-[acp] methyl ester. 3-Ketopimeloyl-[acp] methyl ester + NADPH + H+ <=> 3-Hydroxypimeloyl-[acp] methyl ester + NADP+ (R10120, EC 1.1.1.100). Catalysed by 3-oxoacyl-[acyl-carrier protein] reductase: BG910_03485, fabG.
(8) 3-Hydroxypimeloyl-[acp] methyl ester => Enoylpimeloyl-[acp] methyl ester. 3-Hydroxypimeloyl-[acp] methyl ester <=> Enoylpimeloyl-[acp] methyl ester + H2O (R10121, EC 4.2.1.59). Catalysed by 3-hydroxyacyl-[acyl-carrier-protein] dehydratase: fabZ.
(9) Enoylpimeloyl-[acp] methyl ester => Pimeloyl-[acyl-carrier protein] methyl ester. Enoylpimeloyl-[acp] methyl ester + NADPH + H+ <=> Pimeloyl-[acyl-carrier protein] methyl ester + NADP+ (R10122, EC 1.3.1.10). Catalysed by enoyl-[acyl-carrier protein] reductase I: BG910_04075.
(10) Pimeloyl-[acyl-carrier protein] methyl ester => Pimeloyl-[acyl-carrier protein]. Pimeloyl-[acyl-carrier protein] methyl ester + H2O <=> Pimeloyl-[acyl-carrier protein] + Methanol (R09725, EC 3.1.1.85). Catalysed by pimeloyl-[acyl-carrier protein] methyl ester esterase: bioH (BG910_05960).

[Siroheme biosynthesis, glutamyl-tRNA => siroheme (module M00846, complete in this genome)]
(1) L-Glutamyl-tRNA(Glu) => (S)-4-Amino-5-oxopentanoate. Reaction R04109 (BG910_03930), as in step 2 of module M00121.
(2) (S)-4-Amino-5-oxopentanoate => 5-Aminolevulinate. Reaction R02272 (hemL), as in step 3 of module M00121.
(3) 5-Aminolevulinate => Porphobilinogen. Reaction R00036 (BG910_02125), as in step 4 of module M00121.
(4) Porphobilinogen => Hydroxymethylbilane. Reaction R00084 (BG910_10355), as in step 5 of module M00121.
(5) Hydroxymethylbilane => Uroporphyrinogen III. Reaction R03165 (BG910_00745), as in step 6 of module M00121.
(6) Uroporphyrinogen III => Precorrin 2. 2 S-Adenosyl-L-methionine + Uroporphyrinogen III <=> 2 S-Adenosyl-L-homocysteine + Precorrin 2 (R03194, EC 2.1.1.107). Catalysed by uroporphyrin-III C-methyltransferase / precorrin-2 dehydrogenase / sirohydrochlorin ferrochelatase: cobA (BG910_00145); uroporphyrinogen III methyltransferase / synthase: BG910_00745.
(7) Precorrin 2 => Sirohydrochlorin. Precorrin 2 + NAD+ <=> Sirohydrochlorin + NADH + H+ (R03947, EC 1.3.1.76). Catalysed by uroporphyrin-III C-methyltransferase / precorrin-2 dehydrogenase / sirohydrochlorin ferrochelatase: cobA.
(8) Sirohydrochlorin => Siroheme. Siroheme + 2 H+ <=> Fe2+ + Sirohydrochlorin (R02864, EC 4.99.1.4). Catalysed by uroporphyrin-III C-methyltransferase / precorrin-2 dehydrogenase / sirohydrochlorin ferrochelatase: cobA.

[Tetrahydrofolate biosynthesis, GTP => THF (module M00126, complete in this genome)]
(1) GTP => Formamidopyrimidine nucleoside triphosphate. GTP + H2O <=> Formamidopyrimidine nucleoside triphosphate (R00428, EC 3.5.4.16). Catalysed by GTP cyclohydrolase IB: BG910_02140.
(2) Formamidopyrimidine nucleoside triphosphate => 2,5-Diaminopyrimidine nucleoside triphosphate. Formamidopyrimidine nucleoside triphosphate + H2O <=> 2,5-Diaminopyrimidine nucleoside triphosphate + Formate (R05046, EC 3.5.4.16). Catalysed by GTP cyclohydrolase IB: BG910_02140.
(3) 2,5-Diaminopyrimidine nucleoside triphosphate <=> 2,5-Diamino-6-(5'-triphosphoryl-3',4'-trihydroxy-2'-oxopentyl)-amino-4-oxopyrimidine (R05048, EC 3.5.4.16). Catalysed by GTP cyclohydrolase IB: BG910_02140.
(4) 2,5-Diamino-6-(5'-triphosphoryl-3',4'-trihydroxy-2'-oxopentyl)-amino-4-oxopyrimidine => 7,8-Dihydroneopterin 3'-triphosphate. 7,8-Dihydroneopterin 3'-triphosphate + H2O <=> 2,5-Diamino-6-(5'-triphosphoryl-3',4'-trihydroxy-2'-oxopentyl)-amino-4-oxopyrimidine (R04639, EC 3.5.4.16). Catalysed by GTP cyclohydrolase IB: BG910_02140.
(5) 7,8-Dihydroneopterin 3'-triphosphate => Dihydroneopterin phosphate. 7,8-Dihydroneopterin 3'-triphosphate + H2O <=> Dihydroneopterin phosphate + Diphosphate (R04638, EC 3.6.1.67). Catalysed by dihydroneopterin triphosphate diphosphatase: BG910_00460.
(6) Dihydroneopterin phosphate => 7,8-Dihydroneopterin. Reaction R04621. No gene is listed for this step.
(7) 7,8-Dihydroneopterin => 6-(Hydroxymethyl)-7,8-dihydropterin. 7,8-Dihydroneopterin <=> Glycolaldehyde + 6-(Hydroxymethyl)-7,8-dihydropterin (R03504, EC 4.1.2.25). Catalysed by 7,8-dihydroneopterin aldolase/epimerase/oxygenase: BG910_10865.
(8) 6-(Hydroxymethyl)-7,8-dihydropterin => 6-Hydroxymethyl-7,8-dihydropterin diphosphate. ATP + 6-(Hydroxymethyl)-7,8-dihydropterin <=> AMP + 6-Hydroxymethyl-7,8-dihydropterin diphosphate (R03503, EC 2.7.6.3). Catalysed by 2-amino-4-hydroxy-6-hydroxymethyldihydropteridine diphosphokinase: folK (BG910_01600).
(9) From the product of step 7: 6-(Hydroxymethyl)-7,8-dihydropterin => Dihydropteroate. 6-(Hydroxymethyl)-7,8-dihydropterin + 4-Aminobenzoate <=> Dihydropteroate + H2O (R03066, EC 2.5.1.15). Catalysed by dihydropteroate synthase: folP (BG910_09075).
(10) From the product of step 8: 6-Hydroxymethyl-7,8-dihydropterin diphosphate => Dihydropteroate. 6-Hydroxymethyl-7,8-dihydropterin diphosphate + 4-Aminobenzoate <=> Diphosphate + Dihydropteroate (R03067, EC 2.5.1.15). Catalysed by dihydropteroate synthase: folP.
(11) Dihydropteroate => Dihydrofolate. ATP + Dihydropteroate + L-Glutamate <=> ADP + Orthophosphate + Dihydrofolate (R02237, EC 6.3.2.12, 6.3.2.17). Catalysed by dihydrofolate synthase / folylpolyglutamate synthase: BG910_10615.
(12) Dihydrofolate <=> Tetrahydrofolate. Tetrahydrofolate + NAD+ <=> Dihydrofolate + NADH + H+ (R00936, EC 1.5.1.3). Catalysed by dihydrofolate reductase: BG910_05665. Alternatively: Tetrahydrofolate + NADP+ <=> Dihydrofolate + NADPH + H+ (R00939, EC 1.5.1.3). Catalysed by dihydrofolate reductase: BG910_05665.

[De novo pyrimidine biosynthesis, glutamine (+ PRPP) => UMP (module M00051, complete in this genome)]
(1) L-Glutamine => Carbamoyl phosphate. 2 ATP + L-Glutamine + HCO3- + H2O <=> 2 ADP + Orthophosphate + L-Glutamate + Carbamoyl phosphate (R00575, EC 6.3.5.5). Catalysed by carbamoyl-phosphate synthase large subunit: BG910_03055, carB (BG910_08010); carbamoyl-phosphate synthase small subunit: BG910_07995.
(2) Carbamoyl phosphate => N-Carbamoyl-L-aspartate. Carbamoyl phosphate + L-Aspartate <=> Orthophosphate + N-Carbamoyl-L-aspartate (R01397, EC 2.1.3.2). Catalysed by aspartate carbamoyltransferase catalytic subunit: BG910_03860, pyrB (BG910_04615); aspartate carbamoyltransferase regulatory subunit: BG910_04610.
(3) N-Carbamoyl-L-aspartate => (S)-Dihydroorotate. (S)-Dihydroorotate + H2O <=> N-Carbamoyl-L-aspartate (R01993, EC 3.5.2.3). Catalysed by dihydroorotase: BG910_00185.
(4) (S)-Dihydroorotate => Orotate. (S)-Dihydroorotate + Quinone <=> Orotate + Hydroquinone (R01868, EC 1.3.5.2). Catalysed by dihydroorotate dehydrogenase: BG910_02700.
(5) Orotate + 5-Phospho-alpha-D-ribose 1-diphosphate => Orotidine 5'-phosphate. Orotidine 5'-phosphate + Diphosphate <=> Orotate + 5-Phospho-alpha-D-ribose 1-diphosphate (R01870, EC 2.4.2.10). Catalysed by orotate phosphoribosyltransferase: BG910_05005.
(6) Orotidine 5'-phosphate => UMP. Orotidine 5'-phosphate <=> UMP + CO2 (R00965, EC 4.1.1.23). Catalysed by orotidine-5'-phosphate decarboxylase: pyrF (BG910_02575).

[Pyrimidine ribonucleotide biosynthesis, UMP => UDP/UTP,CDP/CTP (module M00052, complete in this genome)]
(1) UMP <=> UDP. ATP + UMP <=> ADP + UDP (R00158, EC 2.7.4.22). Catalysed by uridylate kinase: BG910_06855.
(2) UDP <=> UTP. ATP + UDP <=> ADP + UTP (R00156, EC 2.7.4.6). Catalysed by nucleoside-diphosphate kinase: BG910_11865.
(3) UTP => CTP. ATP + UTP + Ammonia <=> ADP + Orthophosphate + CTP (R00571, EC 6.3.4.2). Catalysed by CTP synthase: pyrG (BG910_10295). Alternatively: ATP + UTP + L-Glutamine + H2O <=> ADP + Orthophosphate + CTP + L-Glutamate (R00573, EC 6.3.4.2). Catalysed by CTP synthase: pyrG.
(4) CTP <=> CDP. ATP + CDP <=> ADP + CTP (R00570, EC 2.7.4.6). Catalysed by nucleoside-diphosphate kinase: BG910_11865.

[Coenzyme A biosynthesis, pantothenate => CoA (module M00120, complete in this genome)]
(1) Pantothenate => D-4'-Phosphopantothenate. ATP + Pantothenate <=> ADP + D-4'-Phosphopantothenate (R03018, EC 2.7.1.33). Catalysed by biotin---[acetyl-CoA-carboxylase] ligase / type III pantothenate kinase: BG910_03575.
(2) D-4'-Phosphopantothenate => (R)-4'-Phosphopantothenoyl-L-cysteine. CTP + D-4'-Phosphopantothenate + L-Cysteine <=> CMP + Diphosphate + (R)-4'-Phosphopantothenoyl-L-cysteine (R04231, EC 6.3.2.5). Catalysed by phosphopantothenoylcysteine decarboxylase / phosphopantothenate---cysteine ligase: BG910_12010.
(3) (R)-4'-Phosphopantothenoyl-L-cysteine => Pantetheine 4'-phosphate. (R)-4'-Phosphopantothenoyl-L-cysteine <=> Pantetheine 4'-phosphate + CO2 (R03269, EC 4.1.1.36). Catalysed by phosphopantothenoylcysteine decarboxylase / phosphopantothenate---cysteine ligase: BG910_12010.
(4) Pantetheine 4'-phosphate => Dephospho-CoA. ATP + Pantetheine 4'-phosphate <=> Diphosphate + Dephospho-CoA (R03035, EC 2.7.7.3). Catalysed by pantetheine-phosphate adenylyltransferase: coaD (BG910_04005).
(5) Dephospho-CoA => CoA. ATP + Dephospho-CoA <=> ADP + CoA (R00130, EC 2.7.1.24). Catalysed by dephospho-CoA kinase: BG910_07490.

[Molybdenum cofactor biosynthesis, GTP => molybdenum cofactor (module M00880, complete in this genome)]
(1) GTP => (8S)-3',8-Cyclo-7,8-dihydroguanosine 5'-triphosphate. GTP + S-Adenosyl-L-methionine + Reduced acceptor <=> (8S)-3',8-Cyclo-7,8-dihydroguanosine 5'-triphosphate + 5'-Deoxyadenosine + L-Methionine + Acceptor (R09394, EC 4.1.99.22). Catalysed by GTP 3',8-cyclase: moaA (BG910_03375).
(2) (8S)-3',8-Cyclo-7,8-dihydroguanosine 5'-triphosphate => Precursor Z. (8S)-3',8-Cyclo-7,8-dihydroguanosine 5'-triphosphate + H2O <=> Precursor Z + Diphosphate (R11372, EC 4.6.1.17). Catalysed by cyclic pyranopterin monophosphate synthase: moaC (BG910_04595).
(3) Precursor Z => Molybdopterin. Precursor Z + 2 Thiocarboxy-[sulfur-carrier protein] <=> Molybdopterin + 2 Sulfur-carrier protein (R09395, EC 2.8.1.12). Catalysed by molybdopterin synthase catalytic subunit: BG910_12025.
(4) Molybdopterin => Adenylated molybdopterin. ATP + Molybdopterin <=> Diphosphate + Adenylated molybdopterin (R09726, EC 2.7.7.75). Catalysed by molybdopterin adenylyltransferase: BG910_11745.
(5) Adenylated molybdopterin => Molybdoenzyme molybdenum cofactor. Adenylated molybdopterin + Molybdate <=> Molybdoenzyme molybdenum cofactor + AMP + H2O (R09735, EC 2.10.1.1). Catalysed by molybdopterin molybdotransferase: BG910_12015.

[Adenine ribonucleotide biosynthesis, IMP => ADP,ATP (module M00049, complete in this genome)]
(1) IMP => N6-(1,2-Dicarboxyethyl)-AMP. GTP + IMP + L-Aspartate <=> GDP + Orthophosphate + N6-(1,2-Dicarboxyethyl)-AMP (R01135, EC 6.3.4.4). Catalysed by adenylosuccinate synthase: BG910_02060.
(2) N6-(1,2-Dicarboxyethyl)-AMP => AMP. N6-(1,2-Dicarboxyethyl)-AMP <=> Fumarate + AMP (R01083, EC 4.3.2.2). Catalysed by adenylosuccinate lyase: BG910_06015.
(3) AMP => ADP. ATP + AMP <=> 2 ADP (R00127, EC 2.7.4.3). Catalysed by adenylate kinase: BG910_02585.
(4) ADP => ATP. ATP + NDP <=> ADP + Nucleoside triphosphate (R00331, EC 2.7.4.6). Catalysed by nucleoside-diphosphate kinase: BG910_11865.

[C1-unit interconversion, prokaryotes (module M00140, complete in this genome)]
(1) Tetrahydrofolate => 5,10-Methylenetetrahydrofolate. 5,10-Methylenetetrahydrofolate + Glycine + H2O <=> Tetrahydrofolate + L-Serine (R00945, EC 2.1.2.1). Catalysed by glycine hydroxymethyltransferase: glyA (BG910_11500).
(2) 5,10-Methylenetetrahydrofolate <=> 5,10-Methenyltetrahydrofolate. 5,10-Methylenetetrahydrofolate + NADP+ <=> 5,10-Methenyltetrahydrofolate + NADPH (R01220, EC 1.5.1.5). Catalysed by methylenetetrahydrofolate dehydrogenase (NADP+) / methenyltetrahydrofolate cyclohydrolase: BG910_03600.
(3) 5,10-Methenyltetrahydrofolate <=> 10-Formyltetrahydrofolate. 5,10-Methenyltetrahydrofolate + H2O <=> 10-Formyltetrahydrofolate + H+ (R01655, EC 3.5.4.9). Catalysed by methylenetetrahydrofolate dehydrogenase (NADP+) / methenyltetrahydrofolate cyclohydrolase: BG910_03600.
(4) 10-Formyltetrahydrofolate => Tetrahydrofolate. Tetrahydrofolate + Formate + ATP <=> ADP + Orthophosphate + 10-Formyltetrahydrofolate (R00943, EC 6.3.4.3). Catalysed by formate--tetrahydrofolate ligase: BG910_07745.

[Lipoic acid biosynthesis, plants and bacteria, octanoyl-ACP => dihydrolipoyl-E2/H (module M00881, complete in this genome)]
(1) Octanoyl-[acp] => [Lipoyl-carrier protein E2]-N6-octanoyl-L-lysine. Octanoyl-[acp] + Lipoyl-carrier protein E2 <=> [Lipoyl-carrier protein E2]-N6-octanoyl-L-lysine + Acyl-carrier protein (R12427, EC 2.3.1.181). Catalysed by lipoyl(octanoyl) transferase: BG910_00560.
(2) [Lipoyl-carrier protein E2]-N6-octanoyl-L-lysine => Enzyme N6-(dihydrolipoyl)lysine. [Lipoyl-carrier protein E2]-N6-octanoyl-L-lysine + [Fe-S] cluster scaffold protein carrying a [4Fe-4S]2+ cluster + 2 S-Adenosyl-L-methionine + 2 Reduced [2Fe-2S] ferredoxin + 8 H+ <=> Enzyme N6-(dihydrolipoyl)lysine + [Fe-S] cluster scaffold protein + 2 Hydrogen sulfide + 4 Fe2+ + 2 L-Methionine + 2 5'-Deoxyadenosine + 2 Oxidized [2Fe-2S] ferredoxin (R12423, EC 2.8.1.8). Catalysed by lipoyl synthase: lipA (BG910_00565).
(3) From the substrate of step 1: Octanoyl-[acp] => [Glycine cleavage system H]-N6-octanoyl-L-lysine. Octanoyl-[acp] + Glycine cleavage system H <=> [Glycine cleavage system H]-N6-octanoyl-L-lysine + Acyl-carrier protein (R12428, EC 2.3.1.181). Catalysed by lipoyl(octanoyl) transferase: BG910_00560.
(4) [Glycine cleavage system H]-N6-octanoyl-L-lysine => Dihydrolipoylprotein. [Glycine cleavage system H]-N6-octanoyl-L-lysine + [Fe-S] cluster scaffold protein carrying a [4Fe-4S]2+ cluster + 2 S-Adenosyl-L-methionine + 2 Reduced [2Fe-2S] ferredoxin + 8 H+ <=> Dihydrolipoylprotein + [Fe-S] cluster scaffold protein + 2 Hydrogen sulfide + 4 Fe2+ + 2 L-Methionine + 2 5'-Deoxyadenosine + 2 Oxidized [2Fe-2S] ferredoxin (R12424, EC 2.8.1.8). Catalysed by lipoyl synthase: lipA.

[Glutathione biosynthesis, glutamate => glutathione (module M00118, complete in this genome)]
(1) L-Glutamate => gamma-L-Glutamyl-L-cysteine. ATP + L-Glutamate + L-Cysteine <=> ADP + Orthophosphate + gamma-L-Glutamyl-L-cysteine (R00894, EC 6.3.2.2). Catalysed by glutamate---cysteine ligase: gshA (BG910_10055).
(2) gamma-L-Glutamyl-L-cysteine => Glutathione. ATP + gamma-L-Glutamyl-L-cysteine + Glycine <=> ADP + Orthophosphate + Glutathione (R00497, EC 6.3.2.3). Catalysed by glutathione synthase: gshB (BG910_09850).

[Riboflavin biosynthesis, plants and bacteria, GTP => riboflavin/FMN/FAD (module M00125, partly present)]
(1) GTP => 2,5-Diamino-6-(5-phospho-D-ribosylamino)pyrimidin-4(3H)-one. GTP + 4 H2O <=> Formate + 2,5-Diamino-6-(5-phospho-D-ribosylamino)pyrimidin-4(3H)-one + 2 Orthophosphate (R00425, EC 3.5.4.25). Catalysed by GTP cyclohydrolase II: ribA (BG910_10670); 3,4-dihydroxy 2-butanone 4-phosphate synthase / GTP cyclohydrolase II: ribB (BG910_00780).
(2) 2,5-Diamino-6-(5-phospho-D-ribosylamino)pyrimidin-4(3H)-one => 5-Amino-6-(5'-phosphoribosylamino)uracil. 2,5-Diamino-6-(5-phospho-D-ribosylamino)pyrimidin-4(3H)-one + H2O <=> 5-Amino-6-(5'-phosphoribosylamino)uracil + Ammonia (R03459, EC 3.5.4.26). Catalysed by diaminohydroxyphosphoribosylaminopyrimidine deaminase / 5-amino-6-(5-phosphoribosylamino)uracil reductase: ribD (BG910_02990).
(3) 5-Amino-6-(5'-phosphoribosylamino)uracil => 5-Amino-6-(5'-phospho-D-ribitylamino)uracil. 5-Amino-6-(5'-phospho-D-ribitylamino)uracil + NADP+ <=> 5-Amino-6-(5'-phosphoribosylamino)uracil + NADPH + H+ (R03458, EC 1.1.1.193). Catalysed by diaminohydroxyphosphoribosylaminopyrimidine deaminase / 5-amino-6-(5-phosphoribosylamino)uracil reductase: ribD.
(4) 5-Amino-6-(5'-phospho-D-ribitylamino)uracil => 5-Amino-6-(1-D-ribitylamino)uracil. Reaction R07280. No gene is listed for this step.
(5) New starting compound: D-Ribulose 5-phosphate => L-3,4-Dihydroxybutan-2-one 4-phosphate. D-Ribulose 5-phosphate <=> L-3,4-Dihydroxybutan-2-one 4-phosphate + Formate (R07281, EC 4.1.99.12). Catalysed by 3,4-dihydroxy 2-butanone 4-phosphate synthase / GTP cyclohydrolase II: ribB.
(6) 5-Amino-6-(1-D-ribitylamino)uracil + L-3,4-Dihydroxybutan-2-one 4-phosphate => 6,7-Dimethyl-8-(D-ribityl)lumazine. 5-Amino-6-(1-D-ribitylamino)uracil + L-3,4-Dihydroxybutan-2-one 4-phosphate <=> 6,7-Dimethyl-8-(D-ribityl)lumazine + 2 H2O + Orthophosphate (R04457, EC 2.5.1.78). Catalysed by 6,7-dimethyl-8-ribityllumazine synthase: BG910_11175.
(7) 6,7-Dimethyl-8-(D-ribityl)lumazine => Riboflavin. 2 6,7-Dimethyl-8-(D-ribityl)lumazine <=> Riboflavin + 5-Amino-6-(1-D-ribitylamino)uracil (R00066, EC 2.5.1.9). Catalysed by riboflavin synthase: BG910_00540.
(8) Riboflavin => FMN. ATP + Riboflavin <=> ADP + FMN (R00549, EC 2.7.1.26). Catalysed by riboflavin kinase / FMN adenylyltransferase: ribF (BG910_04320).
(9) FMN => FAD. ATP + FMN <=> Diphosphate + FAD (R00161, EC 2.7.7.2). Catalysed by riboflavin kinase / FMN adenylyltransferase: ribF.

[Ubiquinone biosynthesis, O2-independent, prokaryotes, chorismate (+ polyprenyl-PP) => ubiquinol (module M00989, partly present)]
(1) Chorismate <=> 4-Hydroxybenzoate. Reaction R01302. No gene is listed for this step.
(2) 4-Hydroxybenzoate + all-trans-Polyprenyl diphosphate => 4-Hydroxy-3-polyprenylbenzoate. all-trans-Polyprenyl diphosphate + 4-Hydroxybenzoate <=> 4-Hydroxy-3-polyprenylbenzoate + Diphosphate (R05000, EC 2.5.1.39). Catalysed by 4-hydroxybenzoate polyprenyltransferase: BG910_10920.
(3) 4-Hydroxy-3-polyprenylbenzoate => 2-Polyprenylphenol. 2-Polyprenylphenol + CO2 <=> 4-Hydroxy-3-polyprenylbenzoate (R04985, EC 4.1.1.98). Catalysed by 4-hydroxy-3-polyprenylbenzoate decarboxylase: BG910_08720; flavin prenyltransferase: BG910_03430.
(4) 2-Polyprenylphenol => 2-Polyprenyl-6-hydroxyphenol. 2-Polyprenylphenol + Prephenate + Acceptor <=> 2-Polyprenyl-6-hydroxyphenol + Phenylpyruvate + CO2 + Reduced acceptor (R13439, EC 1.97.1.15). Catalysed by 2-(all-trans-polyprenyl)phenol 6-hydroxylase (prephenate) UbiU: BG910_04575; 2-(all-trans-polyprenyl)phenol 6-hydroxylase (prephenate) UbiV: BG910_04570.
(5) 2-Polyprenyl-6-hydroxyphenol => 2-Polyprenyl-6-methoxyphenol. 2-Polyprenyl-6-hydroxyphenol + S-Adenosyl-L-methionine <=> 2-Polyprenyl-6-methoxyphenol + S-Adenosyl-L-homocysteine (R08769, EC 2.1.1.222). Catalysed by 2-polyprenyl-6-hydroxyphenyl methylase / 3-demethylubiquinone-9 3-methyltransferase: BG910_03890.
(6) 2-Polyprenyl-6-methoxyphenol => 2-Methoxy-6-all-trans-polyprenyl-1,4-benzoquinol. 2-Polyprenyl-6-methoxyphenol + Prephenate + Acceptor <=> 2-Methoxy-6-all-trans-polyprenyl-1,4-benzoquinol + Phenylpyruvate + CO2 + Reduced acceptor (R13440, EC 1.97.1.15). Catalysed by 2-(all-trans-polyprenyl)phenol 6-hydroxylase (prephenate) UbiU: BG910_04575; 2-(all-trans-polyprenyl)phenol 6-hydroxylase (prephenate) UbiV: BG910_04570.
(7) 2-Methoxy-6-all-trans-polyprenyl-1,4-benzoquinol => 5-Methoxy-2-methyl-3-(all-trans-polyprenyl)benzene-1,4-diol. S-Adenosyl-L-methionine + 2-Methoxy-6-all-trans-polyprenyl-1,4-benzoquinol <=> S-Adenosyl-L-homocysteine + 5-Methoxy-2-methyl-3-(all-trans-polyprenyl)benzene-1,4-diol (R09737, EC 2.1.1.201). Catalysed by demethylmenaquinone methyltransferase / 2-methoxy-6-polyprenyl-1,4-benzoquinol methylase: BG910_00720.
(8) 5-Methoxy-2-methyl-3-(all-trans-polyprenyl)benzene-1,4-diol => 3-Demethylubiquinol. 5-Methoxy-2-methyl-3-(all-trans-polyprenyl)benzene-1,4-diol + Prephenate + Acceptor <=> 3-Demethylubiquinol + Phenylpyruvate + CO2 + Reduced acceptor (R13441, EC 1.97.1.15). Catalysed by 2-(all-trans-polyprenyl)phenol 6-hydroxylase (prephenate) UbiU: BG910_04575; 2-(all-trans-polyprenyl)phenol 6-hydroxylase (prephenate) UbiV: BG910_04570.
(9) 3-Demethylubiquinol => Ubiquinol. S-Adenosyl-L-methionine + 3-Demethylubiquinol <=> S-Adenosyl-L-homocysteine + Ubiquinol (R12657, EC 2.1.1.64). Catalysed by 2-polyprenyl-6-hydroxyphenyl methylase / 3-demethylubiquinone-9 3-methyltransferase: BG910_03890.

[Pyridoxal phosphate biosynthesis, erythrose-4P => pyridoxal-P (module M00124, partly present)]
(1) D-Erythrose 4-phosphate <=> 4-Phospho-D-erythronate. Reaction R01825. No gene is listed for this step.
(2) 4-Phospho-D-erythronate <=> 2-Oxo-3-hydroxy-4-phosphobutanoate. Reaction R04210. No gene is listed for this step.
(3) 2-Oxo-3-hydroxy-4-phosphobutanoate <=> O-Phospho-4-hydroxy-L-threonine. O-Phospho-4-hydroxy-L-threonine + 2-Oxoglutarate <=> 2-Oxo-3-hydroxy-4-phosphobutanoate + L-Glutamate (R05085, EC 2.6.1.52). Catalysed by phosphoserine aminotransferase: serC (BG910_01655).
(4) O-Phospho-4-hydroxy-L-threonine => 2-Amino-3-oxo-4-phosphonooxybutyrate. O-Phospho-4-hydroxy-L-threonine + NAD+ <=> 2-Amino-3-oxo-4-phosphonooxybutyrate + NADH + H+ (R05681, EC 1.1.1.262). Catalysed by 4-hydroxythreonine-4-phosphate dehydrogenase: pdxA (BG910_04065).
(5) 2-Amino-3-oxo-4-phosphonooxybutyrate => 3-Amino-2-oxopropyl phosphate. 2-Amino-3-oxo-4-phosphonooxybutyrate <=> 3-Amino-2-oxopropyl phosphate + CO2 (R07406, EC 1.1.1.262). Catalysed by 4-hydroxythreonine-4-phosphate dehydrogenase: pdxA.
(6) 3-Amino-2-oxopropyl phosphate => Pyridoxine phosphate. 3-Amino-2-oxopropyl phosphate + 1-Deoxy-D-xylulose 5-phosphate <=> Pyridoxine phosphate + Orthophosphate + 2 H2O (R05838, EC 2.6.99.2). Catalysed by pyridoxine 5-phosphate synthase: BG910_09990.
(7) Pyridoxine phosphate => Pyridoxal phosphate. Pyridoxine phosphate + Oxygen <=> Hydrogen peroxide + Pyridoxal phosphate (R00278, EC 1.4.3.5). Catalysed by pyridoxamine 5'-phosphate oxidase: pdxH (BG910_11790).

[Pantothenate biosynthesis, valine/L-aspartate => pantothenate (module M00119, partly present)]
(1) L-Valine <=> 3-Methyl-2-oxobutanoic acid. L-Valine + 2-Oxoglutarate <=> 3-Methyl-2-oxobutanoic acid + L-Glutamate (R01214, EC 2.6.1.42). Catalysed by branched-chain amino acid aminotransferase: BG910_08135.
(2) 3-Methyl-2-oxobutanoic acid => 2-Dehydropantoate. 5,10-Methylenetetrahydrofolate + 3-Methyl-2-oxobutanoic acid + H2O <=> Tetrahydrofolate + 2-Dehydropantoate (R01226, EC 2.1.2.11). Catalysed by 3-methyl-2-oxobutanoate hydroxymethyltransferase: panB (BG910_02360).
(3) 2-Dehydropantoate => (R)-Pantoate. Reaction R02472. No gene is listed for this step.
(4) New starting compound: L-Aspartate => beta-Alanine. L-Aspartate <=> beta-Alanine + CO2 (R00489, EC 4.1.1.11). Catalysed by aspartate 1-decarboxylase: BG910_00215.
(5) (R)-Pantoate + beta-Alanine => Pantothenate. ATP + (R)-Pantoate + beta-Alanine <=> AMP + Diphosphate + Pantothenate (R02473, EC 6.3.2.1). Catalysed by pantoate--beta-alanine ligase: BG910_02320.

[Further reactions]
4-Amino-2-methyl-5-(phosphooxymethyl)pyrimidine => 4-Amino-5-hydroxymethyl-2-methylpyrimidine diphosphate. ATP + 4-Amino-2-methyl-5-(phosphooxymethyl)pyrimidine <=> ADP + 4-Amino-5-hydroxymethyl-2-methylpyrimidine diphosphate (R04509, EC 2.7.4.7). Catalysed by hydroxymethylpyrimidine/phosphomethylpyrimidine kinase: thiD (BG910_02725).
4-Amino-5-hydroxymethyl-2-methylpyrimidine diphosphate + 2-(2-Carboxy-4-methylthiazol-5-yl)ethyl phosphate => Thiamin monophosphate. 4-Amino-5-hydroxymethyl-2-methylpyrimidine diphosphate + 2-(2-Carboxy-4-methylthiazol-5-yl)ethyl phosphate <=> Thiamin monophosphate + Diphosphate + CO2 (R10712, EC 2.5.1.3). Catalysed by thiamine-phosphate pyrophosphorylase: BG910_02720.
1,4-Dihydroxy-2-naphthoate + all-trans-Polyprenyl diphosphate => Demethylmenaquinol. all-trans-Polyprenyl diphosphate + 1,4-Dihydroxy-2-naphthoate <=> Demethylmenaquinol + Diphosphate + CO2 (R10757, EC 2.5.1.74). Catalysed by 1,4-dihydroxy-2-naphthoate polyprenyltransferase: menA (BG910_06780).
Demethylmenaquinol => Menaquinol. Demethylmenaquinol + S-Adenosyl-L-methionine <=> Menaquinol + S-Adenosyl-L-homocysteine (R09736, EC 2.1.1.163). Catalysed by demethylmenaquinone methyltransferase / 2-methoxy-6-polyprenyl-1,4-benzoquinol methylase: BG910_00720.
Coproporphyrin III => Fe-coproporphyrin III. Fe-coproporphyrin III + 2 H+ <=> Coproporphyrin III + Fe2+ (R11329, EC 4.99.1.9). Catalysed by protoporphyrin/coproporphyrin ferrochelatase: BG910_08165.
Nicotinate D-ribonucleotide => Deamino-NAD+. ATP + Nicotinate D-ribonucleotide <=> Diphosphate + Deamino-NAD+ (R03005, EC 2.7.7.18). Catalysed by nicotinate-nucleotide adenylyltransferase: BG910_05100.
Deamino-NAD+ => NAD+. ATP + Deamino-NAD+ + Ammonia <=> AMP + Diphosphate + NAD+ (R00189, EC 6.3.1.5). Catalysed by NAD+ synthase: nadE (BG910_09515).
D-Glucose 1-phosphate => UDP-glucose. UTP + D-Glucose 1-phosphate <=> Diphosphate + UDP-glucose (R00289, EC 2.7.7.9). Catalysed by UTP--glucose-1-phosphate uridylyltransferase: galU (BG910_08785).
Thiamine => Thiamin diphosphate. ATP + Thiamine <=> AMP + Thiamin diphosphate (R00619, EC 2.7.6.2). Catalysed by thiamine pyrophosphokinase: BG910_08690.
Dethiobiotin => Biotin. Dethiobiotin + Sulfur donor + 2 S-Adenosyl-L-methionine + 2 e- + 2 H+ <=> Biotin + 2 L-Methionine + 2 5'-Deoxyadenosine (R01078, EC 2.8.1.6). Catalysed by biotin synthase: bioB (BG910_10205).
3-Aminopropanal => beta-Alanine. 3-Aminopropanal + NAD+ + H2O <=> beta-Alanine + NADH + H+ (R00904, EC 1.2.1.3). Catalysed by aldehyde dehydrogenase (NAD+): BG910_11380.
Chorismate => 4-Amino-4-deoxychorismate. Chorismate + L-Glutamine <=> 4-Amino-4-deoxychorismate + L-Glutamate (R01716, EC 2.6.1.85). Catalysed by para-aminobenzoate synthetase / 4-amino-4-deoxychorismate lyase: BG910_06280.
4-Amino-4-deoxychorismate => 4-Aminobenzoate. 4-Amino-4-deoxychorismate <=> 4-Aminobenzoate + Pyruvate (R05553, EC 4.1.3.38). Catalysed by para-aminobenzoate synthetase / 4-amino-4-deoxychorismate lyase: BG910_06280.
Phylloquinone => Phylloquinol. Phylloquinone + NADH + H+ <=> Phylloquinol + NAD+ (R03816, EC 1.6.5.2). Catalysed by NAD(P)H dehydrogenase (quinone): wrbA (BG910_03285); NAD(P)H dehydrogenase (quinone): BG910_00370, BG910_01305.
GTP => 7,8-Dihydroneopterin 3'-triphosphate. GTP + H2O <=> 7,8-Dihydroneopterin 3'-triphosphate + Formate (R00424, EC 3.5.4.16). Catalysed by GTP cyclohydrolase IB: BG910_02140.
7,8-Dihydroneopterin 3'-triphosphate => 6-Pyruvoyltetrahydropterin. 7,8-Dihydroneopterin 3'-triphosphate <=> 6-Pyruvoyltetrahydropterin + Triphosphate (R04286, EC 4.2.3.12). Catalysed by 6-pyruvoyltetrahydropterin/6-carboxytetrahydropterin synthase: queD (BG910_07245).
4-Methyl-5-(2-phosphooxyethyl)thiazole + 4-Amino-5-hydroxymethyl-2-methylpyrimidine diphosphate => Thiamin monophosphate. 4-Amino-5-hydroxymethyl-2-methylpyrimidine diphosphate + 4-Methyl-5-(2-phosphooxyethyl)thiazole <=> Diphosphate + Thiamin monophosphate (R03223, EC 2.5.1.3). Catalysed by thiamine-phosphate pyrophosphorylase: BG910_02720.
Menaquinone => Menaquinol. Menaquinone + H+ + NADH <=> Menaquinol + NAD+ (R02964, EC 1.6.5.2). Catalysed by NAD(P)H dehydrogenase (quinone): wrbA; NAD(P)H dehydrogenase (quinone): BG910_00370, BG910_01305.
NAD+ => NADP+. ATP + NAD+ <=> ADP + NADP+ (R00104, EC 2.7.1.23). Catalysed by NAD+ kinase: BG910_00685.
Dihydrofolate <=> Folate. Dihydrofolate + NAD+ <=> Folate + NADH + H+ (R02235, EC 1.5.1.3). Catalysed by dihydrofolate reductase: BG910_05665.
Folate => Tetrahydrofolate. Tetrahydrofolate + 2 NAD+ <=> Folate + 2 NADH + 2 H+ (R00937, EC 1.5.1.3). Catalysed by dihydrofolate reductase: BG910_05665.
Tetrahydrofolate <=> THF-L-glutamate. ATP + Tetrahydrofolate + L-Glutamate <=> ADP + Orthophosphate + THF-L-glutamate (R00942, EC 6.3.2.17). Catalysed by dihydrofolate synthase / folylpolyglutamate synthase: BG910_10615.
Folate => Tetrahydrofolate. Tetrahydrofolate + 2 NADP+ <=> Folate + 2 NADPH + 2 H+ (R00940, EC 1.5.1.3). Catalysed by dihydrofolate reductase: BG910_05665.
Dihydrofolate <=> Folate. Dihydrofolate + NADP+ <=> Folate + NADPH + H+ (R02236, EC 1.5.1.3). Catalysed by dihydrofolate reductase: BG910_05665.
4-Amino-5-hydroxymethyl-2-methylpyrimidine => 4-Amino-2-methyl-5-(phosphooxymethyl)pyrimidine. ATP + 4-Amino-5-hydroxymethyl-2-methylpyrimidine <=> ADP + 4-Amino-2-methyl-5-(phosphooxymethyl)pyrimidine (R03471, EC 2.7.1.49). Catalysed by hydroxymethylpyrimidine/phosphomethylpyrimidine kinase: thiD.
5-(2-Hydroxyethyl)-4-methylthiazole => 4-Methyl-5-(2-phosphooxyethyl)thiazole. ATP + 5-(2-Hydroxyethyl)-4-methylthiazole <=> ADP + 4-Methyl-5-(2-phosphooxyethyl)thiazole (R04448, EC 2.7.1.50). Catalysed by hydroxyethylthiazole kinase: BG910_02730.
Enzyme N6-(dihydrolipoyl)lysine <=> Enzyme N6-(lipoyl)lysine. Enzyme N6-(dihydrolipoyl)lysine + NAD+ <=> Enzyme N6-(lipoyl)lysine + NADH + H+ (R07618, EC 1.8.1.4). Catalysed by dihydrolipoyl dehydrogenase: lpdA (BG910_00800), lpdA (BG910_01920), BG910_02190.
L-Methionine => S-Adenosyl-L-methionine. Orthophosphate + Diphosphate + S-Adenosyl-L-methionine <=> ATP + L-Methionine + H2O (R00177, EC 2.5.1.6). Catalysed by S-adenosylmethionine synthetase: BG910_09790.
Nicotinamide => Nicotinate. Nicotinamide + H2O <=> Nicotinate + Ammonia (R01268, EC 3.5.1.19). Catalysed by nicotinamidase/pyrazinamidase: BG910_08770.
Nicotinate => Nicotinate D-ribonucleotide. Nicotinate D-ribonucleotide + Diphosphate + ADP + Orthophosphate <=> Nicotinate + 5-Phospho-alpha-D-ribose 1-diphosphate + ATP + H2O + H+ (R01724, EC 6.3.4.21). Catalysed by nicotinate phosphoribosyltransferase: pncB (BG910_02145).
L-Cysteine => [Enzyme]-S-sulfanylcysteine. [Enzyme]-cysteine + L-Cysteine <=> [Enzyme]-S-sulfanylcysteine + L-Alanine (R07460, EC 2.8.1.7). Catalysed by cysteine desulfurase: iscS (BG910_02075).
7,8-Dihydrobiopterin => Tetrahydrobiopterin. Tetrahydrobiopterin + NADP+ <=> 7,8-Dihydrobiopterin + NADPH + H+ (R11765, EC 1.5.1.3). Catalysed by dihydrofolate reductase: BG910_05665.
THF-polyglutamate <=> THF-polyglutamate. ATP + THF-polyglutamate(n) + L-Glutamate <=> ADP + Orthophosphate + THF-polyglutamate(n+1) (R04241, EC 6.3.2.17). Catalysed by dihydrofolate synthase / folylpolyglutamate synthase: BG910_10615.

[Other genes on the map]
BG910_04565: Sterol-binding domain protein [K24843]

[Modules complete in this genome]
Tetrahydrofolate biosynthesis, GTP => THF (M00126)
Adenine ribonucleotide biosynthesis, IMP => ADP,ATP (M00049)
De novo pyrimidine biosynthesis, glutamine (+ PRPP) => UMP (M00051)
Pyrimidine ribonucleotide biosynthesis, UMP => UDP/UTP,CDP/CTP (M00052)
C1-unit interconversion, prokaryotes (M00140)
Glutathione biosynthesis, glutamate => glutathione (M00118)
Coenzyme A biosynthesis, pantothenate => CoA (M00120)
Heme biosynthesis, plants and bacteria, glutamate => heme (M00121)
Pimeloyl-ACP biosynthesis, BioC-BioH pathway, malonyl-ACP => pimeloyl-ACP (M00572)
Siroheme biosynthesis, glutamyl-tRNA => siroheme (M00846)
Lipoic acid biosynthesis, plants and bacteria, octanoyl-ACP => dihydrolipoyl-E2/H (M00881)
Molybdenum cofactor biosynthesis, GTP => molybdenum cofactor (M00880)
